One subsystem of Gut microbiome atlas model msp_0307, a genome-scale metabolic model of Dorea longicatena 1 (metagenomic species pangenome msp_0307): 14 reactions.
The model file names no subsystems; reactions are grouped by the subsystem or pathway that their identifiers have in BiGG, VMH, KEGG or MetaCyc, so a group may be only a fragment of its pathway.

- H2O + Acetyl-CoA + 2-Oxoglutarate → CoA + H+ + Homocitrate in the cytosol. 2-Hydroxybutane-1,2,4-tricarboxylate 2-oxoglutarate-lyase (EC 2.3.3.14, 4.1.3.21), no gene assigned.
- 2-Oxoglutarate + L-2-Aminoadipate ⇌ L-Glutamate + 2-Oxoadipate in the cytosol. L-2-Aminoadipate:2-oxoglutarate aminotransferase (EC 2.6.1.39), no gene assigned.
- 2-Oxoglutarate + N-acetyl-LL-2,6-diaminopimelate ⇌ L-Glutamate + L-2-Acetamido-6-oxopimelate in the cytosol. Acetyl-L,L-diaminopimelate aminotransferase (EC 2.6.1.-), no gene assigned.
- 2-Oxoglutarate + N-Succinyl-L-2,6-diaminopimelate ⇌ L-Glutamate + N-Succinyl-L-2-amino-6-oxopimelate in the cytosol. N-Succinyl-L-2,6-diaminoheptanedioate:2-ocoglytarate (EC 2.6.1.17), no gene assigned.
- H2O + Acetyl-CoA + tetrahydrodipicolinate ⇌ CoA + L-2-Acetamido-6-oxopimelate in the cytosol. Acetyl-CoA:L-2,3,4,5-tetrahydrodipicolinate N2-acetyltransferase (EC 2.3.1.89), no gene assigned.
- H2O + N-acetyl-LL-2,6-diaminopimelate → Acetate + LL-2,6-Diaminopimelate in the cytosol. N6-Acetyl-LL-2,6-diaminoheptanedioate amidohydrolase (EC 3.5.1.47), no gene assigned.
- LL-2,6-Diaminopimelate ⇌ meso-2,6-Diaminopimelate in the cytosol. LL-2,6-Diaminoheptanedioate 2-epimerase (EC 5.1.1.7), no gene assigned.
- H+ + meso-2,6-Diaminopimelate → CO2 + L-Lysine in the cytosol. meso-2,6-Diaminoheptanedioate carboxy-lyase (EC 4.1.1.20), no gene assigned.
- H2O + NADP + meso-2,6-Diaminopimelate ⇌ NADPH + NH3 + H+ + L-2-Amino-6-oxopimelate in the cytosol. meso-2,6-diaminoheptanedioate:NADP+ oxidoreductase (deaminating) (EC 1.4.1.16), no gene assigned.
- ATP + meso-2,6-Diaminopimelate + UDP-N-acetylmuramoyl-L-alanyl-D-glutamate → ADP + Phosphate + H+ + UDP-N-acetylmuramoyl-L-alanyl-D-gamma-glutamyl-meso-2-6-diaminopimelate in the cytosol. UDP-N-acetylmuramoyl-L-alanyl-D-glutamate:meso-2,6- (EC 6.3.2.13), no gene assigned.
- ATP + Ala-Ala + UDP-N-acetylmuramoyl-L-alanyl-D-gamma-glutamyl-meso-2-6-diaminopimelate → ADP + Phosphate + H+ + UDP-N-acetylmuramoyl-L-alanyl-D-glutamyl-6-carboxy-L-lysyl-D-alanyl- D-alanine in the cytosol. UDP-N-acetylmuramoyl-L-alanyl-D-glutamyl-meso-2,6- (EC 6.3.2.10, 6.3.2.15), no gene assigned.
- 2-Oxoglutarate + LL-2,6-Diaminopimelate → H2O + L-Glutamate + H+ + tetrahydrodipicolinate in the cytosol. LL-2,6-diaminoheptanedioate:2-oxoglutarate aminotransferase (EC 2.6.1.83), no gene assigned.
- NAD + tetrahydrodipicolinate ⇌ NADH + H+ + Dihydrodipicolinate in the cytosol. 2,3,4,5-Tetrahydrodipicolinate:NAD+ oxidoreductase (EC 1.3.1.26), no gene assigned.
- NADP + tetrahydrodipicolinate ⇌ NADPH + H+ + Dihydrodipicolinate in the cytosol. 2,3,4,5-Tetrahydrodipicolinate:NADP+ oxidoreductase (EC 1.3.1.26), no gene assigned.

Subsystem: Lysine biosynthesis